# A-kinase anchor protein 13 (gene AKAP13, UniProt Q12802, HMDBP07437, locus 15q24-q25); also called AKAP-13, AKAP-Lbc, Breast cancer nuclear receptor-binding auxiliary protein, Guanine nucleotide exchange factor Lbc, Human thyroid-anchoring protein 31, LBC oncogene, Lymphoid blast crisis oncogene, Non-oncogenic Rho GTPase-specific GTP exchange factor, Protein kinase A-anchoring protein 13, p47 (part 1 of 2)

Organism: Homo sapiens
Location: Isoform 7:Membrane
General function: Involved in Rho guanyl-nucleotide exchange factor activity
Specific function: Anchors cAMP-dependent protein kinase (PKA) and acts as an adapter protein to selectively couple G alpha-13 and Rho. Augments gene activation by the estrogen receptor in an element- specific and ligand-dependent manner. Activates estrogen receptor beta by a p38 MAPK-dependent pathway. Isoform 6 stimulates exchange activity on Rho proteins in vitro, but not on CDC42, Ras or Rac and may bind calcium ions
Domains: PH (PF00169), RhoGEF (PF00621)

## Associated metabolites
Calcium; Cyclic AMP; DG(14:0/14:0/0:0); DG(14:0/14:1(9Z)/0:0); DG(14:0/15:0/0:0); DG(14:0/16:0/0:0); DG(14:0/16:1(9Z)/0:0); DG(14:0/18:0/0:0); DG(14:0/18:1(11Z)/0:0); DG(14:0/18:1(9Z)/0:0); DG(14:0/18:2(9Z,12Z)/0:0); DG(14:0/18:3(6Z,9Z,12Z)/0:0); DG(14:0/18:3(9Z,12Z,15Z)/0:0); DG(14:0/18:4(6Z,9Z,12Z,15Z)/0:0); DG(14:0/20:0/0:0); DG(14:0/20:1(11Z)/0:0); DG(14:0/20:2(11Z,14Z)/0:0); DG(14:0/20:3(5Z,8Z,11Z)/0:0); DG(14:0/20:3(8Z,11Z,14Z)/0:0); DG(14:0/20:4(5Z,8Z,11Z,14Z)/0:0); DG(14:0/20:4(8Z,11Z,14Z,17Z)/0:0); DG(14:0/20:5(5Z,8Z,11Z,14Z,17Z)/0:0); DG(14:0/22:0/0:0); DG(14:0/22:1(13Z)/0:0); DG(14:0/22:2(13Z,16Z)/0:0); DG(14:0/22:4(7Z,10Z,13Z,16Z)/0:0); DG(14:0/22:5(4Z,7Z,10Z,13Z,16Z)/0:0); DG(14:0/22:5(7Z,10Z,13Z,16Z,19Z)/0:0); DG(14:0/22:6(4Z,7Z,10Z,13Z,16Z,19Z)/0:0); DG(14:0/24:0/0:0); DG(14:0/24:1(15Z)/0:0); DG(14:1(9Z)/14:0/0:0); DG(14:1(9Z)/14:1(9Z)/0:0); DG(14:1(9Z)/15:0/0:0); DG(14:1(9Z)/16:0/0:0); DG(14:1(9Z)/16:1(9Z)/0:0); DG(14:1(9Z)/18:0/0:0); DG(14:1(9Z)/18:1(11Z)/0:0); DG(14:1(9Z)/18:1(9Z)/0:0); DG(14:1(9Z)/18:2(9Z,12Z)/0:0); DG(14:1(9Z)/18:3(6Z,9Z,12Z)/0:0); DG(14:1(9Z)/18:3(9Z,12Z,15Z)/0:0); DG(14:1(9Z)/18:4(6Z,9Z,12Z,15Z)/0:0); DG(14:1(9Z)/20:0/0:0); DG(14:1(9Z)/20:1(11Z)/0:0); DG(14:1(9Z)/20:2(11Z,14Z)/0:0); DG(14:1(9Z)/20:3(5Z,8Z,11Z)/0:0); DG(14:1(9Z)/20:3(8Z,11Z,14Z)/0:0); DG(14:1(9Z)/20:4(5Z,8Z,11Z,14Z)/0:0); DG(14:1(9Z)/20:4(8Z,11Z,14Z,17Z)/0:0); DG(14:1(9Z)/20:5(5Z,8Z,11Z,14Z,17Z)/0:0); DG(14:1(9Z)/22:0/0:0); DG(14:1(9Z)/22:1(13Z)/0:0); DG(14:1(9Z)/22:2(13Z,16Z)/0:0); DG(14:1(9Z)/22:4(7Z,10Z,13Z,16Z)/0:0); DG(14:1(9Z)/22:5(4Z,7Z,10Z,13Z,16Z)/0:0); DG(14:1(9Z)/22:5(7Z,10Z,13Z,16Z,19Z)/0:0); DG(14:1(9Z)/22:6(4Z,7Z,10Z,13Z,16Z,19Z)/0:0); DG(14:1(9Z)/24:0/0:0); DG(14:1(9Z)/24:1(15Z)/0:0); DG(15:0/14:0/0:0); DG(15:0/14:1(9Z)/0:0); DG(15:0/15:0/0:0); DG(15:0/16:0/0:0); DG(15:0/16:1(9Z)/0:0); DG(15:0/18:0/0:0); DG(15:0/18:1(11Z)/0:0); DG(15:0/18:1(9Z)/0:0); DG(15:0/18:2(9Z,12Z)/0:0); DG(15:0/18:3(6Z,9Z,12Z)/0:0); DG(15:0/18:3(9Z,12Z,15Z)/0:0); DG(15:0/18:4(6Z,9Z,12Z,15Z)/0:0); DG(15:0/20:0/0:0); DG(15:0/20:1(11Z)/0:0); DG(15:0/20:2(11Z,14Z)/0:0); DG(15:0/20:3(5Z,8Z,11Z)/0:0); DG(15:0/20:3(8Z,11Z,14Z)/0:0); DG(15:0/20:4(5Z,8Z,11Z,14Z)/0:0); DG(15:0/20:4(8Z,11Z,14Z,17Z)/0:0); DG(15:0/20:5(5Z,8Z,11Z,14Z,17Z)/0:0); DG(15:0/22:0/0:0); DG(15:0/22:1(13Z)/0:0); DG(15:0/22:2(13Z,16Z)/0:0); DG(15:0/22:4(7Z,10Z,13Z,16Z)/0:0); DG(15:0/22:5(4Z,7Z,10Z,13Z,16Z)/0:0); DG(15:0/22:5(7Z,10Z,13Z,16Z,19Z)/0:0); DG(15:0/22:6(4Z,7Z,10Z,13Z,16Z,19Z)/0:0); DG(15:0/24:0/0:0); DG(15:0/24:1(15Z)/0:0); DG(16:0/14:0/0:0); DG(16:0/14:1(9Z)/0:0); DG(16:0/15:0/0:0); DG(16:0/16:0/0:0); DG(16:0/16:1(9Z)/0:0); DG(16:0/18:0/0:0); DG(16:0/18:1(11Z)/0:0); DG(16:0/18:1(9Z)/0:0); DG(16:0/18:2(9Z,12Z)/0:0); DG(16:0/18:3(6Z,9Z,12Z)/0:0); DG(16:0/18:3(9Z,12Z,15Z)/0:0); DG(16:0/18:4(6Z,9Z,12Z,15Z)/0:0); DG(16:0/20:0/0:0); DG(16:0/20:1(11Z)/0:0); DG(16:0/20:2(11Z,14Z)/0:0); DG(16:0/20:3(5Z,8Z,11Z)/0:0); DG(16:0/20:3(8Z,11Z,14Z)/0:0); DG(16:0/20:4(5Z,8Z,11Z,14Z)/0:0); DG(16:0/20:4(8Z,11Z,14Z,17Z)/0:0); DG(16:0/20:5(5Z,8Z,11Z,14Z,17Z)/0:0); DG(16:0/22:0/0:0); DG(16:0/22:1(13Z)/0:0); DG(16:0/22:2(13Z,16Z)/0:0); DG(16:0/22:4(7Z,10Z,13Z,16Z)/0:0); DG(16:0/22:5(4Z,7Z,10Z,13Z,16Z)/0:0); DG(16:0/22:5(7Z,10Z,13Z,16Z,19Z)/0:0); DG(16:0/22:6(4Z,7Z,10Z,13Z,16Z,19Z)/0:0); DG(16:0/24:0/0:0); DG(16:0/24:1(15Z)/0:0); DG(16:1(9Z)/14:0/0:0); DG(16:1(9Z)/14:1(9Z)/0:0); DG(16:1(9Z)/15:0/0:0); DG(16:1(9Z)/16:0/0:0); DG(16:1(9Z)/16:1(9Z)/0:0); DG(16:1(9Z)/18:0/0:0); DG(16:1(9Z)/18:1(11Z)/0:0); DG(16:1(9Z)/18:1(9Z)/0:0); DG(16:1(9Z)/18:2(9Z,12Z)/0:0); DG(16:1(9Z)/18:3(6Z,9Z,12Z)/0:0); DG(16:1(9Z)/18:3(9Z,12Z,15Z)/0:0); DG(16:1(9Z)/18:4(6Z,9Z,12Z,15Z)/0:0); DG(16:1(9Z)/20:0/0:0); DG(16:1(9Z)/20:1(11Z)/0:0); DG(16:1(9Z)/20:2(11Z,14Z)/0:0); DG(16:1(9Z)/20:3(5Z,8Z,11Z)/0:0); DG(16:1(9Z)/20:3(8Z,11Z,14Z)/0:0); DG(16:1(9Z)/20:4(5Z,8Z,11Z,14Z)/0:0); DG(16:1(9Z)/20:4(8Z,11Z,14Z,17Z)/0:0); DG(16:1(9Z)/20:5(5Z,8Z,11Z,14Z,17Z)/0:0); DG(16:1(9Z)/22:0/0:0); DG(16:1(9Z)/22:1(13Z)/0:0); DG(16:1(9Z)/22:2(13Z,16Z)/0:0); DG(16:1(9Z)/22:4(7Z,10Z,13Z,16Z)/0:0); DG(16:1(9Z)/22:5(4Z,7Z,10Z,13Z,16Z)/0:0); DG(16:1(9Z)/22:5(7Z,10Z,13Z,16Z,19Z)/0:0); DG(16:1(9Z)/22:6(4Z,7Z,10Z,13Z,16Z,19Z)/0:0); DG(16:1(9Z)/24:0/0:0); DG(16:1(9Z)/24:1(15Z)/0:0); DG(18:0/14:0/0:0); DG(18:0/14:1(9Z)/0:0); DG(18:0/15:0/0:0); DG(18:0/16:0/0:0); DG(18:0/16:1(9Z)/0:0); DG(18:0/18:0/0:0); DG(18:0/18:1(11Z)/0:0); DG(18:0/18:1(9Z)/0:0); DG(18:0/18:2(9Z,12Z)/0:0); DG(18:0/18:3(6Z,9Z,12Z)/0:0); DG(18:0/18:3(9Z,12Z,15Z)/0:0); DG(18:0/18:4(6Z,9Z,12Z,15Z)/0:0); DG(18:0/20:0/0:0); DG(18:0/20:1(11Z)/0:0); DG(18:0/20:2(11Z,14Z)/0:0); DG(18:0/20:3(5Z,8Z,11Z)/0:0); DG(18:0/20:3(8Z,11Z,14Z)/0:0); DG(18:0/20:4(5Z,8Z,11Z,14Z)/0:0); DG(18:0/20:4(8Z,11Z,14Z,17Z)/0:0); DG(18:0/20:5(5Z,8Z,11Z,14Z,17Z)/0:0); DG(18:0/22:0/0:0); DG(18:0/22:1(13Z)/0:0); DG(18:0/22:2(13Z,16Z)/0:0); DG(18:0/22:4(7Z,10Z,13Z,16Z)/0:0); DG(18:0/22:5(4Z,7Z,10Z,13Z,16Z)/0:0); DG(18:0/22:5(7Z,10Z,13Z,16Z,19Z)/0:0); DG(18:0/22:6(4Z,7Z,10Z,13Z,16Z,19Z)/0:0); DG(18:0/24:0/0:0); DG(18:0/24:1(15Z)/0:0); DG(18:1(11Z)/14:0/0:0); DG(18:1(11Z)/14:1(9Z)/0:0); DG(18:1(11Z)/15:0/0:0); DG(18:1(11Z)/16:0/0:0); DG(18:1(11Z)/16:1(9Z)/0:0); DG(18:1(11Z)/18:0/0:0); DG(18:1(11Z)/18:1(11Z)/0:0); DG(18:1(11Z)/18:1(9Z)/0:0); DG(18:1(11Z)/18:2(9Z,12Z)/0:0); DG(18:1(11Z)/18:3(6Z,9Z,12Z)/0:0); DG(18:1(11Z)/18:3(9Z,12Z,15Z)/0:0); DG(18:1(11Z)/18:4(6Z,9Z,12Z,15Z)/0:0); DG(18:1(11Z)/20:0/0:0); DG(18:1(11Z)/20:1(11Z)/0:0); DG(18:1(11Z)/20:2(11Z,14Z)/0:0); DG(18:1(11Z)/20:3(5Z,8Z,11Z)/0:0); DG(18:1(11Z)/20:3(8Z,11Z,14Z)/0:0); DG(18:1(11Z)/20:4(5Z,8Z,11Z,14Z)/0:0); DG(18:1(11Z)/20:4(8Z,11Z,14Z,17Z)/0:0); DG(18:1(11Z)/20:5(5Z,8Z,11Z,14Z,17Z)/0:0); DG(18:1(11Z)/22:0/0:0); DG(18:1(11Z)/22:1(13Z)/0:0); DG(18:1(11Z)/22:2(13Z,16Z)/0:0); DG(18:1(11Z)/22:4(7Z,10Z,13Z,16Z)/0:0); DG(18:1(11Z)/22:5(4Z,7Z,10Z,13Z,16Z)/0:0); DG(18:1(11Z)/22:5(7Z,10Z,13Z,16Z,19Z)/0:0); DG(18:1(11Z)/22:6(4Z,7Z,10Z,13Z,16Z,19Z)/0:0); DG(18:1(11Z)/24:0/0:0); DG(18:1(11Z)/24:1(15Z)/0:0); DG(18:1(9Z)/14:0/0:0); DG(18:1(9Z)/14:1(9Z)/0:0); DG(18:1(9Z)/15:0/0:0); DG(18:1(9Z)/16:0/0:0); DG(18:1(9Z)/16:1(9Z)/0:0); DG(18:1(9Z)/18:0/0:0); DG(18:1(9Z)/18:1(11Z)/0:0); DG(18:1(9Z)/18:1(9Z)/0:0); DG(18:1(9Z)/18:2(9Z,12Z)/0:0); DG(18:1(9Z)/18:3(6Z,9Z,12Z)/0:0); DG(18:1(9Z)/18:3(9Z,12Z,15Z)/0:0); DG(18:1(9Z)/18:4(6Z,9Z,12Z,15Z)/0:0); DG(18:1(9Z)/20:0/0:0); DG(18:1(9Z)/20:1(11Z)/0:0); DG(18:1(9Z)/20:2(11Z,14Z)/0:0); DG(18:1(9Z)/20:3(5Z,8Z,11Z)/0:0); DG(18:1(9Z)/20:3(8Z,11Z,14Z)/0:0); DG(18:1(9Z)/20:4(5Z,8Z,11Z,14Z)/0:0); DG(18:1(9Z)/20:4(8Z,11Z,14Z,17Z)/0:0); DG(18:1(9Z)/20:5(5Z,8Z,11Z,14Z,17Z)/0:0); DG(18:1(9Z)/22:0/0:0); DG(18:1(9Z)/22:1(13Z)/0:0); DG(18:1(9Z)/22:2(13Z,16Z)/0:0); DG(18:1(9Z)/22:4(7Z,10Z,13Z,16Z)/0:0); DG(18:1(9Z)/22:5(4Z,7Z,10Z,13Z,16Z)/0:0); DG(18:1(9Z)/22:5(7Z,10Z,13Z,16Z,19Z)/0:0); DG(18:1(9Z)/22:6(4Z,7Z,10Z,13Z,16Z,19Z)/0:0); DG(18:1(9Z)/24:0/0:0); DG(18:1(9Z)/24:1(15Z)/0:0); DG(18:2(9Z,12Z)/14:0/0:0); DG(18:2(9Z,12Z)/14:1(9Z)/0:0); DG(18:2(9Z,12Z)/15:0/0:0); DG(18:2(9Z,12Z)/16:0/0:0); DG(18:2(9Z,12Z)/16:1(9Z)/0:0); DG(18:2(9Z,12Z)/18:0/0:0); DG(18:2(9Z,12Z)/18:1(11Z)/0:0); DG(18:2(9Z,12Z)/18:1(9Z)/0:0); DG(18:2(9Z,12Z)/18:2(9Z,12Z)/0:0); DG(18:2(9Z,12Z)/18:3(6Z,9Z,12Z)/0:0); DG(18:2(9Z,12Z)/18:3(9Z,12Z,15Z)/0:0); DG(18:2(9Z,12Z)/18:4(6Z,9Z,12Z,15Z)/0:0); DG(18:2(9Z,12Z)/20:0/0:0); DG(18:2(9Z,12Z)/20:1(11Z)/0:0); DG(18:2(9Z,12Z)/20:2(11Z,14Z)/0:0); DG(18:2(9Z,12Z)/20:3(5Z,8Z,11Z)/0:0); DG(18:2(9Z,12Z)/20:3(8Z,11Z,14Z)/0:0); DG(18:2(9Z,12Z)/20:4(5Z,8Z,11Z,14Z)/0:0); DG(18:2(9Z,12Z)/20:4(8Z,11Z,14Z,17Z)/0:0); DG(18:2(9Z,12Z)/20:5(5Z,8Z,11Z,14Z,17Z)/0:0); DG(18:2(9Z,12Z)/22:0/0:0); DG(18:2(9Z,12Z)/22:1(13Z)/0:0); DG(18:2(9Z,12Z)/22:2(13Z,16Z)/0:0); DG(18:2(9Z,12Z)/22:4(7Z,10Z,13Z,16Z)/0:0); DG(18:2(9Z,12Z)/22:5(4Z,7Z,10Z,13Z,16Z)/0:0); DG(18:2(9Z,12Z)/22:5(7Z,10Z,13Z,16Z,19Z)/0:0); DG(18:2(9Z,12Z)/22:6(4Z,7Z,10Z,13Z,16Z,19Z)/0:0); DG(18:2(9Z,12Z)/24:0/0:0); DG(18:2(9Z,12Z)/24:1(15Z)/0:0); DG(18:3(6Z,9Z,12Z)/14:0/0:0); DG(18:3(6Z,9Z,12Z)/14:1(9Z)/0:0); DG(18:3(6Z,9Z,12Z)/15:0/0:0); DG(18:3(6Z,9Z,12Z)/16:0/0:0); DG(18:3(6Z,9Z,12Z)/16:1(9Z)/0:0); DG(18:3(6Z,9Z,12Z)/18:0/0:0); DG(18:3(6Z,9Z,12Z)/18:1(11Z)/0:0); DG(18:3(6Z,9Z,12Z)/18:1(9Z)/0:0); DG(18:3(6Z,9Z,12Z)/18:2(9Z,12Z)/0:0); DG(18:3(6Z,9Z,12Z)/18:3(6Z,9Z,12Z)/0:0); DG(18:3(6Z,9Z,12Z)/18:3(9Z,12Z,15Z)/0:0); DG(18:3(6Z,9Z,12Z)/18:4(6Z,9Z,12Z,15Z)/0:0); DG(18:3(6Z,9Z,12Z)/20:0/0:0); DG(18:3(6Z,9Z,12Z)/20:1(11Z)/0:0); DG(18:3(6Z,9Z,12Z)/20:2(11Z,14Z)/0:0); DG(18:3(6Z,9Z,12Z)/20:3(5Z,8Z,11Z)/0:0); DG(18:3(6Z,9Z,12Z)/20:3(8Z,11Z,14Z)/0:0); DG(18:3(6Z,9Z,12Z)/20:4(5Z,8Z,11Z,14Z)/0:0); DG(18:3(6Z,9Z,12Z)/20:4(8Z,11Z,14Z,17Z)/0:0); DG(18:3(6Z,9Z,12Z)/20:5(5Z,8Z,11Z,14Z,17Z)/0:0); DG(18:3(6Z,9Z,12Z)/22:0/0:0); DG(18:3(6Z,9Z,12Z)/22:1(13Z)/0:0); DG(18:3(6Z,9Z,12Z)/22:2(13Z,16Z)/0:0); DG(18:3(6Z,9Z,12Z)/22:4(7Z,10Z,13Z,16Z)/0:0); DG(18:3(6Z,9Z,12Z)/22:5(4Z,7Z,10Z,13Z,16Z)/0:0); DG(18:3(6Z,9Z,12Z)/22:5(7Z,10Z,13Z,16Z,19Z)/0:0); DG(18:3(6Z,9Z,12Z)/22:6(4Z,7Z,10Z,13Z,16Z,19Z)/0:0); DG(18:3(6Z,9Z,12Z)/24:0/0:0); DG(18:3(6Z,9Z,12Z)/24:1(15Z)/0:0); DG(18:3(9Z,12Z,15Z)/14:0/0:0); DG(18:3(9Z,12Z,15Z)/14:1(9Z)/0:0); DG(18:3(9Z,12Z,15Z)/15:0/0:0); DG(18:3(9Z,12Z,15Z)/16:0/0:0); DG(18:3(9Z,12Z,15Z)/16:1(9Z)/0:0); DG(18:3(9Z,12Z,15Z)/18:0/0:0); DG(18:3(9Z,12Z,15Z)/18:1(11Z)/0:0); DG(18:3(9Z,12Z,15Z)/18:1(9Z)/0:0); DG(18:3(9Z,12Z,15Z)/18:2(9Z,12Z)/0:0); DG(18:3(9Z,12Z,15Z)/18:3(6Z,9Z,12Z)/0:0); DG(18:3(9Z,12Z,15Z)/18:3(9Z,12Z,15Z)/0:0); DG(18:3(9Z,12Z,15Z)/18:4(6Z,9Z,12Z,15Z)/0:0); DG(18:3(9Z,12Z,15Z)/20:0/0:0); DG(18:3(9Z,12Z,15Z)/20:1(11Z)/0:0); DG(18:3(9Z,12Z,15Z)/20:2(11Z,14Z)/0:0); DG(18:3(9Z,12Z,15Z)/20:3(5Z,8Z,11Z)/0:0); DG(18:3(9Z,12Z,15Z)/20:3(8Z,11Z,14Z)/0:0); DG(18:3(9Z,12Z,15Z)/20:4(5Z,8Z,11Z,14Z)/0:0); DG(18:3(9Z,12Z,15Z)/20:4(8Z,11Z,14Z,17Z)/0:0); DG(18:3(9Z,12Z,15Z)/20:5(5Z,8Z,11Z,14Z,17Z)/0:0); DG(18:3(9Z,12Z,15Z)/22:0/0:0); DG(18:3(9Z,12Z,15Z)/22:1(13Z)/0:0); DG(18:3(9Z,12Z,15Z)/22:2(13Z,16Z)/0:0); DG(18:3(9Z,12Z,15Z)/22:4(7Z,10Z,13Z,16Z)/0:0); DG(18:3(9Z,12Z,15Z)/22:5(4Z,7Z,10Z,13Z,16Z)/0:0); DG(18:3(9Z,12Z,15Z)/22:5(7Z,10Z,13Z,16Z,19Z)/0:0); DG(18:3(9Z,12Z,15Z)/22:6(4Z,7Z,10Z,13Z,16Z,19Z)/0:0); DG(18:3(9Z,12Z,15Z)/24:0/0:0); DG(18:3(9Z,12Z,15Z)/24:1(15Z)/0:0); DG(18:4(6Z,9Z,12Z,15Z)/14:0/0:0); DG(18:4(6Z,9Z,12Z,15Z)/14:1(9Z)/0:0); DG(18:4(6Z,9Z,12Z,15Z)/15:0/0:0); DG(18:4(6Z,9Z,12Z,15Z)/16:0/0:0); DG(18:4(6Z,9Z,12Z,15Z)/16:1(9Z)/0:0); DG(18:4(6Z,9Z,12Z,15Z)/18:0/0:0); DG(18:4(6Z,9Z,12Z,15Z)/18:1(11Z)/0:0); DG(18:4(6Z,9Z,12Z,15Z)/18:1(9Z)/0:0); DG(18:4(6Z,9Z,12Z,15Z)/18:2(9Z,12Z)/0:0); DG(18:4(6Z,9Z,12Z,15Z)/18:3(6Z,9Z,12Z)/0:0); DG(18:4(6Z,9Z,12Z,15Z)/18:3(9Z,12Z,15Z)/0:0); DG(18:4(6Z,9Z,12Z,15Z)/18:4(6Z,9Z,12Z,15Z)/0:0); DG(18:4(6Z,9Z,12Z,15Z)/20:0/0:0); DG(18:4(6Z,9Z,12Z,15Z)/20:1(11Z)/0:0); DG(18:4(6Z,9Z,12Z,15Z)/20:2(11Z,14Z)/0:0); DG(18:4(6Z,9Z,12Z,15Z)/20:3(5Z,8Z,11Z)/0:0); DG(18:4(6Z,9Z,12Z,15Z)/20:3(8Z,11Z,14Z)/0:0); DG(18:4(6Z,9Z,12Z,15Z)/20:4(5Z,8Z,11Z,14Z)/0:0); DG(18:4(6Z,9Z,12Z,15Z)/20:4(8Z,11Z,14Z,17Z)/0:0); DG(18:4(6Z,9Z,12Z,15Z)/20:5(5Z,8Z,11Z,14Z,17Z)/0:0); DG(18:4(6Z,9Z,12Z,15Z)/22:0/0:0); DG(18:4(6Z,9Z,12Z,15Z)/22:1(13Z)/0:0); DG(18:4(6Z,9Z,12Z,15Z)/22:2(13Z,16Z)/0:0); DG(18:4(6Z,9Z,12Z,15Z)/22:4(7Z,10Z,13Z,16Z)/0:0); DG(18:4(6Z,9Z,12Z,15Z)/22:5(4Z,7Z,10Z,13Z,16Z)/0:0); DG(18:4(6Z,9Z,12Z,15Z)/22:5(7Z,10Z,13Z,16Z,19Z)/0:0); DG(18:4(6Z,9Z,12Z,15Z)/22:6(4Z,7Z,10Z,13Z,16Z,19Z)/0:0); DG(18:4(6Z,9Z,12Z,15Z)/24:0/0:0); DG(18:4(6Z,9Z,12Z,15Z)/24:1(15Z)/0:0); DG(20:0/14:0/0:0); DG(20:0/14:1(9Z)/0:0); DG(20:0/15:0/0:0); DG(20:0/16:0/0:0); DG(20:0/16:1(9Z)/0:0); DG(20:0/18:0/0:0); DG(20:0/18:1(11Z)/0:0); DG(20:0/18:1(9Z)/0:0); DG(20:0/18:2(9Z,12Z)/0:0); DG(20:0/18:3(6Z,9Z,12Z)/0:0); DG(20:0/18:3(9Z,12Z,15Z)/0:0); DG(20:0/18:4(6Z,9Z,12Z,15Z)/0:0); DG(20:0/20:0/0:0); DG(20:0/20:1(11Z)/0:0); DG(20:0/20:2(11Z,14Z)/0:0); DG(20:0/20:3(5Z,8Z,11Z)/0:0); DG(20:0/20:3(8Z,11Z,14Z)/0:0); DG(20:0/20:4(5Z,8Z,11Z,14Z)/0:0); DG(20:0/20:4(8Z,11Z,14Z,17Z)/0:0); DG(20:0/20:5(5Z,8Z,11Z,14Z,17Z)/0:0); DG(20:0/22:0/0:0); DG(20:0/22:1(13Z)/0:0); DG(20:0/22:2(13Z,16Z)/0:0); DG(20:0/22:4(7Z,10Z,13Z,16Z)/0:0); DG(20:0/22:5(4Z,7Z,10Z,13Z,16Z)/0:0); DG(20:0/22:5(7Z,10Z,13Z,16Z,19Z)/0:0); DG(20:0/22:6(4Z,7Z,10Z,13Z,16Z,19Z)/0:0); DG(20:0/24:0/0:0); DG(20:0/24:1(15Z)/0:0); DG(20:1(11Z)/14:0/0:0); DG(20:1(11Z)/14:1(9Z)/0:0); DG(20:1(11Z)/15:0/0:0); DG(20:1(11Z)/16:0/0:0); DG(20:1(11Z)/16:1(9Z)/0:0); DG(20:1(11Z)/18:0/0:0); DG(20:1(11Z)/18:1(11Z)/0:0); DG(20:1(11Z)/18:1(9Z)/0:0); DG(20:1(11Z)/18:2(9Z,12Z)/0:0); DG(20:1(11Z)/18:3(6Z,9Z,12Z)/0:0); DG(20:1(11Z)/18:3(9Z,12Z,15Z)/0:0); DG(20:1(11Z)/18:4(6Z,9Z,12Z,15Z)/0:0); DG(20:1(11Z)/20:0/0:0); DG(20:1(11Z)/20:1(11Z)/0:0); DG(20:1(11Z)/20:2(11Z,14Z)/0:0); DG(20:1(11Z)/20:3(5Z,8Z,11Z)/0:0); DG(20:1(11Z)/20:3(8Z,11Z,14Z)/0:0); DG(20:1(11Z)/20:4(5Z,8Z,11Z,14Z)/0:0); DG(20:1(11Z)/20:4(8Z,11Z,14Z,17Z)/0:0); DG(20:1(11Z)/20:5(5Z,8Z,11Z,14Z,17Z)/0:0); DG(20:1(11Z)/22:0/0:0); DG(20:1(11Z)/22:1(13Z)/0:0); DG(20:1(11Z)/22:2(13Z,16Z)/0:0); DG(20:1(11Z)/22:4(7Z,10Z,13Z,16Z)/0:0); DG(20:1(11Z)/22:5(4Z,7Z,10Z,13Z,16Z)/0:0); DG(20:1(11Z)/22:5(7Z,10Z,13Z,16Z,19Z)/0:0); DG(20:1(11Z)/22:6(4Z,7Z,10Z,13Z,16Z,19Z)/0:0); DG(20:1(11Z)/24:0/0:0); DG(20:1(11Z)/24:1(15Z)/0:0); DG(20:2(11Z,14Z)/14:0/0:0); DG(20:2(11Z,14Z)/14:1(9Z)/0:0); DG(20:2(11Z,14Z)/15:0/0:0); DG(20:2(11Z,14Z)/16:0/0:0); DG(20:2(11Z,14Z)/16:1(9Z)/0:0); DG(20:2(11Z,14Z)/18:0/0:0); DG(20:2(11Z,14Z)/18:1(11Z)/0:0); DG(20:2(11Z,14Z)/18:1(9Z)/0:0); DG(20:2(11Z,14Z)/18:2(9Z,12Z)/0:0); DG(20:2(11Z,14Z)/18:3(6Z,9Z,12Z)/0:0); DG(20:2(11Z,14Z)/18:3(9Z,12Z,15Z)/0:0); DG(20:2(11Z,14Z)/18:4(6Z,9Z,12Z,15Z)/0:0); DG(20:2(11Z,14Z)/20:0/0:0); DG(20:2(11Z,14Z)/20:1(11Z)/0:0); DG(20:2(11Z,14Z)/20:2(11Z,14Z)/0:0); DG(20:2(11Z,14Z)/20:3(5Z,8Z,11Z)/0:0); DG(20:2(11Z,14Z)/20:3(8Z,11Z,14Z)/0:0); DG(20:2(11Z,14Z)/20:4(5Z,8Z,11Z,14Z)/0:0); DG(20:2(11Z,14Z)/20:4(8Z,11Z,14Z,17Z)/0:0); DG(20:2(11Z,14Z)/20:5(5Z,8Z,11Z,14Z,17Z)/0:0); DG(20:2(11Z,14Z)/22:0/0:0); DG(20:2(11Z,14Z)/22:1(13Z)/0:0); DG(20:2(11Z,14Z)/22:2(13Z,16Z)/0:0); DG(20:2(11Z,14Z)/22:4(7Z,10Z,13Z,16Z)/0:0); DG(20:2(11Z,14Z)/22:5(4Z,7Z,10Z,13Z,16Z)/0:0); DG(20:2(11Z,14Z)/22:5(7Z,10Z,13Z,16Z,19Z)/0:0); DG(20:2(11Z,14Z)/22:6(4Z,7Z,10Z,13Z,16Z,19Z)/0:0); DG(20:2(11Z,14Z)/24:0/0:0); DG(20:2(11Z,14Z)/24:1(15Z)/0:0); DG(20:3(5Z,8Z,11Z)/14:0/0:0); DG(20:3(5Z,8Z,11Z)/14:1(9Z)/0:0); DG(20:3(5Z,8Z,11Z)/15:0/0:0); DG(20:3(5Z,8Z,11Z)/16:0/0:0); DG(20:3(5Z,8Z,11Z)/16:1(9Z)/0:0); DG(20:3(5Z,8Z,11Z)/18:0/0:0); DG(20:3(5Z,8Z,11Z)/18:1(11Z)/0:0); DG(20:3(5Z,8Z,11Z)/18:1(9Z)/0:0); DG(20:3(5Z,8Z,11Z)/18:2(9Z,12Z)/0:0); DG(20:3(5Z,8Z,11Z)/18:3(6Z,9Z,12Z)/0:0); DG(20:3(5Z,8Z,11Z)/18:3(9Z,12Z,15Z)/0:0); DG(20:3(5Z,8Z,11Z)/18:4(6Z,9Z,12Z,15Z)/0:0); DG(20:3(5Z,8Z,11Z)/20:0/0:0); DG(20:3(5Z,8Z,11Z)/20:1(11Z)/0:0); DG(20:3(5Z,8Z,11Z)/20:2(11Z,14Z)/0:0); DG(20:3(5Z,8Z,11Z)/20:3(5Z,8Z,11Z)/0:0); DG(20:3(5Z,8Z,11Z)/20:3(8Z,11Z,14Z)/0:0); DG(20:3(5Z,8Z,11Z)/20:4(5Z,8Z,11Z,14Z)/0:0); DG(20:3(5Z,8Z,11Z)/20:4(8Z,11Z,14Z,17Z)/0:0); DG(20:3(5Z,8Z,11Z)/20:5(5Z,8Z,11Z,14Z,17Z)/0:0); DG(20:3(5Z,8Z,11Z)/22:0/0:0); DG(20:3(5Z,8Z,11Z)/22:1(13Z)/0:0); DG(20:3(5Z,8Z,11Z)/22:2(13Z,16Z)/0:0); DG(20:3(5Z,8Z,11Z)/22:4(7Z,10Z,13Z,16Z)/0:0); DG(20:3(5Z,8Z,11Z)/22:5(4Z,7Z,10Z,13Z,16Z)/0:0); DG(20:3(5Z,8Z,11Z)/22:5(7Z,10Z,13Z,16Z,19Z)/0:0); DG(20:3(5Z,8Z,11Z)/22:6(4Z,7Z,10Z,13Z,16Z,19Z)/0:0); DG(20:3(5Z,8Z,11Z)/24:0/0:0); DG(20:3(5Z,8Z,11Z)/24:1(15Z)/0:0); DG(20:3(8Z,11Z,14Z)/14:0/0:0); DG(20:3(8Z,11Z,14Z)/14:1(9Z)/0:0); DG(20:3(8Z,11Z,14Z)/15:0/0:0); DG(20:3(8Z,11Z,14Z)/16:0/0:0); DG(20:3(8Z,11Z,14Z)/16:1(9Z)/0:0); DG(20:3(8Z,11Z,14Z)/18:0/0:0); DG(20:3(8Z,11Z,14Z)/18:1(11Z)/0:0); DG(20:3(8Z,11Z,14Z)/18:1(9Z)/0:0); DG(20:3(8Z,11Z,14Z)/18:2(9Z,12Z)/0:0); DG(20:3(8Z,11Z,14Z)/18:3(6Z,9Z,12Z)/0:0); DG(20:3(8Z,11Z,14Z)/18:3(9Z,12Z,15Z)/0:0); DG(20:3(8Z,11Z,14Z)/18:4(6Z,9Z,12Z,15Z)/0:0); DG(20:3(8Z,11Z,14Z)/20:0/0:0); DG(20:3(8Z,11Z,14Z)/20:1(11Z)/0:0); DG(20:3(8Z,11Z,14Z)/20:2(11Z,14Z)/0:0); DG(20:3(8Z,11Z,14Z)/20:3(5Z,8Z,11Z)/0:0); DG(20:3(8Z,11Z,14Z)/20:3(8Z,11Z,14Z)/0:0); DG(20:3(8Z,11Z,14Z)/20:4(5Z,8Z,11Z,14Z)/0:0); DG(20:3(8Z,11Z,14Z)/20:4(8Z,11Z,14Z,17Z)/0:0); DG(20:3(8Z,11Z,14Z)/20:5(5Z,8Z,11Z,14Z,17Z)/0:0); DG(20:3(8Z,11Z,14Z)/22:0/0:0); DG(20:3(8Z,11Z,14Z)/22:1(13Z)/0:0); DG(20:3(8Z,11Z,14Z)/22:2(13Z,16Z)/0:0); DG(20:3(8Z,11Z,14Z)/22:4(7Z,10Z,13Z,16Z)/0:0); DG(20:3(8Z,11Z,14Z)/22:5(4Z,7Z,10Z,13Z,16Z)/0:0); DG(20:3(8Z,11Z,14Z)/22:5(7Z,10Z,13Z,16Z,19Z)/0:0); DG(20:3(8Z,11Z,14Z)/22:6(4Z,7Z,10Z,13Z,16Z,19Z)/0:0); DG(20:3(8Z,11Z,14Z)/24:0/0:0); DG(20:3(8Z,11Z,14Z)/24:1(15Z)/0:0); DG(20:4(5Z,8Z,11Z,14Z)/14:0/0:0); DG(20:4(5Z,8Z,11Z,14Z)/14:1(9Z)/0:0); DG(20:4(5Z,8Z,11Z,14Z)/15:0/0:0); DG(20:4(5Z,8Z,11Z,14Z)/16:0/0:0); DG(20:4(5Z,8Z,11Z,14Z)/16:1(9Z)/0:0); DG(20:4(5Z,8Z,11Z,14Z)/18:0/0:0); DG(20:4(5Z,8Z,11Z,14Z)/18:1(11Z)/0:0); DG(20:4(5Z,8Z,11Z,14Z)/18:1(9Z)/0:0); DG(20:4(5Z,8Z,11Z,14Z)/18:2(9Z,12Z)/0:0); DG(20:4(5Z,8Z,11Z,14Z)/18:3(6Z,9Z,12Z)/0:0); DG(20:4(5Z,8Z,11Z,14Z)/18:3(9Z,12Z,15Z)/0:0); DG(20:4(5Z,8Z,11Z,14Z)/18:4(6Z,9Z,12Z,15Z)/0:0); DG(20:4(5Z,8Z,11Z,14Z)/20:0/0:0); DG(20:4(5Z,8Z,11Z,14Z)/20:1(11Z)/0:0); DG(20:4(5Z,8Z,11Z,14Z)/20:2(11Z,14Z)/0:0); DG(20:4(5Z,8Z,11Z,14Z)/20:3(5Z,8Z,11Z)/0:0); DG(20:4(5Z,8Z,11Z,14Z)/20:3(8Z,11Z,14Z)/0:0); DG(20:4(5Z,8Z,11Z,14Z)/20:4(5Z,8Z,11Z,14Z)/0:0); DG(20:4(5Z,8Z,11Z,14Z)/20:4(8Z,11Z,14Z,17Z)/0:0); DG(20:4(5Z,8Z,11Z,14Z)/20:5(5Z,8Z,11Z,14Z,17Z)/0:0); DG(20:4(5Z,8Z,11Z,14Z)/22:0/0:0); DG(20:4(5Z,8Z,11Z,14Z)/22:1(13Z)/0:0); DG(20:4(5Z,8Z,11Z,14Z)/22:2(13Z,16Z)/0:0); DG(20:4(5Z,8Z,11Z,14Z)/22:4(7Z,10Z,13Z,16Z)/0:0); DG(20:4(5Z,8Z,11Z,14Z)/22:5(4Z,7Z,10Z,13Z,16Z)/0:0); DG(20:4(5Z,8Z,11Z,14Z)/22:5(7Z,10Z,13Z,16Z,19Z)/0:0); DG(20:4(5Z,8Z,11Z,14Z)/22:6(4Z,7Z,10Z,13Z,16Z,19Z)/0:0); DG(20:4(5Z,8Z,11Z,14Z)/24:0/0:0); DG(20:4(5Z,8Z,11Z,14Z)/24:1(15Z)/0:0); DG(20:4(8Z,11Z,14Z,17Z)/14:0/0:0); DG(20:4(8Z,11Z,14Z,17Z)/14:1(9Z)/0:0); DG(20:4(8Z,11Z,14Z,17Z)/15:0/0:0); DG(20:4(8Z,11Z,14Z,17Z)/16:0/0:0); DG(20:4(8Z,11Z,14Z,17Z)/16:1(9Z)/0:0); DG(20:4(8Z,11Z,14Z,17Z)/18:0/0:0); DG(20:4(8Z,11Z,14Z,17Z)/18:1(11Z)/0:0); DG(20:4(8Z,11Z,14Z,17Z)/18:1(9Z)/0:0); DG(20:4(8Z,11Z,14Z,17Z)/18:2(9Z,12Z)/0:0); DG(20:4(8Z,11Z,14Z,17Z)/18:3(6Z,9Z,12Z)/0:0); DG(20:4(8Z,11Z,14Z,17Z)/18:3(9Z,12Z,15Z)/0:0); DG(20:4(8Z,11Z,14Z,17Z)/18:4(6Z,9Z,12Z,15Z)/0:0); DG(20:4(8Z,11Z,14Z,17Z)/20:0/0:0); DG(20:4(8Z,11Z,14Z,17Z)/20:1(11Z)/0:0); DG(20:4(8Z,11Z,14Z,17Z)/20:2(11Z,14Z)/0:0); DG(20:4(8Z,11Z,14Z,17Z)/20:3(5Z,8Z,11Z)/0:0); DG(20:4(8Z,11Z,14Z,17Z)/20:3(8Z,11Z,14Z)/0:0); DG(20:4(8Z,11Z,14Z,17Z)/20:4(5Z,8Z,11Z,14Z)/0:0); DG(20:4(8Z,11Z,14Z,17Z)/20:4(8Z,11Z,14Z,17Z)/0:0); DG(20:4(8Z,11Z,14Z,17Z)/20:5(5Z,8Z,11Z,14Z,17Z)/0:0); DG(20:4(8Z,11Z,14Z,17Z)/22:0/0:0); DG(20:4(8Z,11Z,14Z,17Z)/22:1(13Z)/0:0); DG(20:4(8Z,11Z,14Z,17Z)/22:2(13Z,16Z)/0:0); DG(20:4(8Z,11Z,14Z,17Z)/22:4(7Z,10Z,13Z,16Z)/0:0); DG(20:4(8Z,11Z,14Z,17Z)/22:5(4Z,7Z,10Z,13Z,16Z)/0:0); DG(20:4(8Z,11Z,14Z,17Z)/22:5(7Z,10Z,13Z,16Z,19Z)/0:0); DG(20:4(8Z,11Z,14Z,17Z)/22:6(4Z,7Z,10Z,13Z,16Z,19Z)/0:0); DG(20:4(8Z,11Z,14Z,17Z)/24:0/0:0); DG(20:4(8Z,11Z,14Z,17Z)/24:1(15Z)/0:0); DG(20:5(5Z,8Z,11Z,14Z,17Z)/14:0/0:0); DG(20:5(5Z,8Z,11Z,14Z,17Z)/14:1(9Z)/0:0); DG(20:5(5Z,8Z,11Z,14Z,17Z)/15:0/0:0); DG(20:5(5Z,8Z,11Z,14Z,17Z)/16:0/0:0); DG(20:5(5Z,8Z,11Z,14Z,17Z)/16:1(9Z)/0:0); DG(20:5(5Z,8Z,11Z,14Z,17Z)/18:0/0:0); DG(20:5(5Z,8Z,11Z,14Z,17Z)/18:1(11Z)/0:0); DG(20:5(5Z,8Z,11Z,14Z,17Z)/18:1(9Z)/0:0); DG(20:5(5Z,8Z,11Z,14Z,17Z)/18:2(9Z,12Z)/0:0); DG(20:5(5Z,8Z,11Z,14Z,17Z)/18:3(6Z,9Z,12Z)/0:0); DG(20:5(5Z,8Z,11Z,14Z,17Z)/18:3(9Z,12Z,15Z)/0:0); DG(20:5(5Z,8Z,11Z,14Z,17Z)/18:4(6Z,9Z,12Z,15Z)/0:0); DG(20:5(5Z,8Z,11Z,14Z,17Z)/20:0/0:0); DG(20:5(5Z,8Z,11Z,14Z,17Z)/20:1(11Z)/0:0); DG(20:5(5Z,8Z,11Z,14Z,17Z)/20:2(11Z,14Z)/0:0); DG(20:5(5Z,8Z,11Z,14Z,17Z)/20:3(5Z,8Z,11Z)/0:0); DG(20:5(5Z,8Z,11Z,14Z,17Z)/20:3(8Z,11Z,14Z)/0:0); DG(20:5(5Z,8Z,11Z,14Z,17Z)/20:4(5Z,8Z,11Z,14Z)/0:0); DG(20:5(5Z,8Z,11Z,14Z,17Z)/20:4(8Z,11Z,14Z,17Z)/0:0); DG(20:5(5Z,8Z,11Z,14Z,17Z)/20:5(5Z,8Z,11Z,14Z,17Z)/0:0); DG(20:5(5Z,8Z,11Z,14Z,17Z)/22:0/0:0); DG(20:5(5Z,8Z,11Z,14Z,17Z)/22:1(13Z)/0:0); DG(20:5(5Z,8Z,11Z,14Z,17Z)/22:2(13Z,16Z)/0:0); DG(20:5(5Z,8Z,11Z,14Z,17Z)/22:4(7Z,10Z,13Z,16Z)/0:0); DG(20:5(5Z,8Z,11Z,14Z,17Z)/22:5(4Z,7Z,10Z,13Z,16Z)/0:0); DG(20:5(5Z,8Z,11Z,14Z,17Z)/22:5(7Z,10Z,13Z,16Z,19Z)/0:0); DG(20:5(5Z,8Z,11Z,14Z,17Z)/22:6(4Z,7Z,10Z,13Z,16Z,19Z)/0:0); DG(20:5(5Z,8Z,11Z,14Z,17Z)/24:0/0:0); DG(20:5(5Z,8Z,11Z,14Z,17Z)/24:1(15Z)/0:0); DG(22:0/14:0/0:0); DG(22:0/14:1(9Z)/0:0); DG(22:0/15:0/0:0); DG(22:0/16:0/0:0); DG(22:0/16:1(9Z)/0:0); DG(22:0/18:0/0:0); DG(22:0/18:1(11Z)/0:0); DG(22:0/18:1(9Z)/0:0); DG(22:0/18:2(9Z,12Z)/0:0); DG(22:0/18:3(6Z,9Z,12Z)/0:0); DG(22:0/18:3(9Z,12Z,15Z)/0:0); DG(22:0/18:4(6Z,9Z,12Z,15Z)/0:0); DG(22:0/20:0/0:0); DG(22:0/20:1(11Z)/0:0); DG(22:0/20:2(11Z,14Z)/0:0); DG(22:0/20:3(5Z,8Z,11Z)/0:0); DG(22:0/20:3(8Z,11Z,14Z)/0:0); DG(22:0/20:4(5Z,8Z,11Z,14Z)/0:0)